Methionine and cysteine metabolism in Streptococcus pneumoniae GA40183
Subsystem of AGORA2 Streptococcus pneumoniae GA40183, a genome-scale metabolic model of Streptococcus pneumoniae GA40183, version 2.01. It holds 20 reactions and 21 genes.

1. Methyltransferase, EC 2.1.1.-
   5 Methyltetrahydropteroyltri L glutamate + S-Adenosyl-L-homocysteine + H+ <-> S-Adenosyl-L-methionine + Tetrahydropteroyltri L glutamate  (cytosol)
   Genes: CN55_RS06060

2. S-adenosylhomocysteine nucleosidase reversible, EC 3.2.2.9
   S-Adenosyl-L-homocysteine + H2O <-> Adenine + S-Ribosyl-L-homocysteine  (cytosol)
   Genes: CN55_RS07460 and CN55_RS07460

3. S-ribosylhomocysteine cleavage enzyme, EC 4.4.1.21
   S-Ribosyl-L-homocysteine -> 4,5-dihydroxy-2,3-pentanedione + L-homocysteine  (cytosol)
   Genes: CN55_RS04705

4. O-Acetyl-L-homoserine acetate-lyase, EC 2.5.1.49
   O-Acetyl-L-homoserine + Reduced thioredoxin + thiosulfate(2-) <-> Acetate + H+ + L-homocysteine + Sulfite + Oxidized thioredoxin  (cytosol)
   Genes: CN55_RS15060 or CN55_RS11150

5. cysteine synthase (Thiosulfate), EC 2.5.1.47
   O-Acetyl-L-serine + Reduced thioredoxin + thiosulfate(2-) <-> Acetate + L-cysteine + H+ + Sulfite + Oxidized thioredoxin  (cytosol)
   Genes: CN55_RS13815

6. Cysteine Desulfhydrase, EC 4.4.1.1
   L-cysteine + H2O -> Hydrogen sulfide + Ammonium + Pyruvate  (cytosol)
   Genes: CN55_RS06450

7. O-acetylhomoserine (thiol)-lyase, EC 2.5.1.49
   O-Acetyl-L-homoserine + Hydrogen sulfide -> Acetate + H+ + L-homocysteine  (cytosol)
   Genes: 760804.3.1639.peg

8. Cystathionine Beta-Synthase, EC 4.2.1.22
   L-homocysteine + L-serine -> L-cystathionine + H2O  (cytosol)
   Genes: 760804.3.2158_5.peg

9. cystathionine b-lyase, EC 4.4.1.8
   L-cystathionine + H2O -> L-homocysteine + Ammonium + Pyruvate  (cytosol)
   Genes: 760804.3.671_18.peg

10. 5 methyltetrahydropteroyltriglutamate homocysteine S methyltransferase, EC 2.1.1.14
   5 Methyltetrahydropteroyltri L glutamate + L-homocysteine -> L-methionine + Tetrahydropteroyltri L glutamate  (cytosol)
   Genes: 760804.3.583_18.peg

11. Methionine Adenosyltransferase, EC 2.5.1.6
   ATP + H2O + L-methionine -> S-Adenosyl-L-methionine + phosphate + Diphosphate  (cytosol)
   Genes: CN55_RS06840

12. L-methionine-S-oxide reductase, reversible, EC 1.8.4.13, 1.8.4.14
   L-Methionine Sulfoxide + Reduced thioredoxin <-> H2O + L-methionine + Oxidized thioredoxin  (cytosol)
   Genes: CN55_RS06385 or CN55_RS11715

13. O-succinylhomoserine lyase reversible, EC 4.2.99.9
   L-cysteine + O-Succinyl-L-homoserine <-> L-cystathionine + H+ + Succinate  (cytosol)
   Genes: CN55_RS08485

14. cysteine synthase, EC 2.5.1.47
   O-Acetyl-L-serine + Hydrogen sulfide -> Acetate + L-cysteine + H+  (cytosol)
   Genes: 760804.3.2158_5.peg

15. O-Acetyl-L-homoserine succinate-lyase (adding cysteine), EC 2.5.1.48
   O-Acetyl-L-homoserine + L-cysteine -> Acetate + L-cystathionine + H+  (cytosol)
   Genes: 760804.3.1087.peg

16. O-succinylhomoserine lyase (H2S), irreversible, EC 4.2.99.9
   Hydrogen sulfide + O-Succinyl-L-homoserine -> H+ + L-homocysteine + Succinate  (cytosol)
   Genes: CN55_RS15060 or CN55_RS11150

17. homoserine O-succinyltransferase, EC 2.3.1.46
   L-homoserine + Succinyl-CoA -> CoA + O-Succinyl-L-homoserine  (cytosol)
   Genes: 760804.3.1191.peg

18. O-succinylhomoserine lyase (elimination)
   H2O + O-Succinyl-L-homoserine -> 2-Oxobutanoate + H+ + Ammonium + Succinate  (cytosol)
   Genes: CN55_RS08485

19. Serine acetyltransferase (EC 2.3.1.30)
   Acetyl-CoA + L-serine -> O-Acetyl-L-serine + CoA  (cytosol)
   Genes: 760804.3.2042_3.peg or 760804.3.586_1.peg

20. L-Serine Ammonia-Lyase Ec:4.3.1.17
   L-serine -> Ammonium + Pyruvate  (cytosol)
   Genes: CN55_RS03660 and CN55_RS03665